coenzyme B biosynthesis in an organism or community that the file does not name
Subsystem of GCA_000828055.2 (dienerlab/2026_strain_course), a genome-scale metabolic model of an organism or community that the file does not name. It holds 7 reactions and 2 genes.

1. acetyl-CoA:2-oxoglutarate C-acetyltransferase (thioester-hydrolysing, carboxymethyl forming), EC 2.3.3.14
   H+ + CoA + Homocitrate <-> H2O + 2-Oxoglutarate + Acetyl-CoA  (cytosol)
   Genes: CP010523_2_1663

2. Isocitrate:NAD+ oxidoreductase (decarboxylating), EC 1.1.1.87, 1.1.1.286
   NAD + Isocitrate -> CO2 + NADH + 2-Oxoglutarate  (cytosol)
   Genes: CP010523_2_3361

3. (1R,2S)-1-hydroxybutane-1,2,4-tricarboxylate:NAD+ oxidoreductase (decarboxylating), EC 1.1.1.87, 1.1.1.286
   NAD + Homoisocitrate -> CO2 + NADH + 2-Oxoadipate  (cytosol)
   Genes: CP010523_2_3361

4. (1R,2S)-1-hydroxybutane-1,2,4-tricarboxylate:NAD+ oxidoreductase (decarboxylating), EC 1.1.1.87, 1.1.1.286
   NAD + Homoisocitrate <-> H+ + NADH + Oxaloglutarate  (cytosol)
   Genes: CP010523_2_3361

5. (1R,2S)-1-hydroxybutane-1,2,4-tricarboxylate:NAD+ oxidoreductase (decarboxylating), EC 1.1.1.87, 1.1.1.286
   H+ + Oxaloglutarate -> CO2 + 2-Oxoadipate  (cytosol)
   Genes: CP010523_2_3361

6. Isocitrate:NAD+ oxidoreductase (decarboxylating), EC 1.1.1.87, 1.1.1.286
   NAD + D-threo-Isocitric acid -> CO2 + NADH + 2-Oxoglutarate  (cytosol)
   Genes: CP010523_2_3361

7. Isocitrate:NAD+ oxidoreductase (decarboxylating), EC 1.1.1.87, 1.1.1.286
   NAD + D-erythro-Isocitric acid -> CO2 + NADH + 2-Oxoglutarate  (cytosol)
   Genes: CP010523_2_3361

Genes: CP010523_2_1663, CP010523_2_3361